AGORA2 Salmonella enterica subsp enterica serovar Agona str 72 A 52: genome-scale metabolic model of Salmonella enterica subsp enterica serovar Agona str 72 A 52 (version 2.01)
AGORA2 reconstructs the metabolism of human-associated microbes: drafts from KBase/ModelSEED refined with the DEMETER pipeline (Heinken et al. 2023, PMID 36658342).

The model has 2342 reactions, 2119 metabolites and 1431 genes. Metabolites by compartment: cytosol 1705, extracellular space 207, periplasm 207.

Subsystems (reactions, genes):
- Transport, periplasmatic: 431, 0
- Exchange/demand reaction: 225, 109
- Glycerophospholipid metabolism: 204, 72
- Fatty acid synthesis: 131, 11
- Nucleotide interconversion: 84, 68
- Xenobiotics metabolism: 45, 41
- Arginine and proline metabolism: 44, 68
- Cell wall biosynthesis: 38, 39
- Glycolysis/gluconeogenesis: 37, 63
- Vitamin B12 metabolism: 36, 30
- Valine, leucine, and isoleucine metabolism: 35, 39
- Reactions with no subsystem: 34, 23
- Pyruvate metabolism: 33, 64
- Pentose phosphate pathway: 30, 54
- Lipopolysaccharide biosynthesis: 30, 33
- Methionine and cysteine metabolism: 29, 37
- Fructose and mannose metabolism: 29, 58
- Pentose and glucuronate interconversions: 28, 51
- Folate metabolism: 28, 29
- Ubiquinone and other terpenoid-quinone biosynthesis: 24, 18
- Starch and sucrose metabolism: 24, 27
- Citric acid cycle: 23, 39
- Pyrimidine synthesis: 23, 21
- Lysine metabolism: 21, 23
- Fatty acid oxidation: 21, 19
- Flavonoid, isoflavonoid, and polyphenol metabolism: 21, 20
- Tyrosine metabolism: 20, 29
- Aminosugar metabolism: 20, 30
- Glycine, serine, alanine, and threonine metabolism: 20, 35
- NAD metabolism: 20, 30
- Phenylalanine metabolism: 20, 30
- Biotin metabolism: 19, 14
- Histidine metabolism: 19, 27
- Terpenoid backbone biosynthesis: 19, 18
- Peptide metabolism: 18, 9
- Inositol phosphate metabolism: 17, 21
- Purine catabolism: 17, 23
- Miscellaneous: 17, 28
- Propanoate metabolism: 16, 36
- Pyrimidine catabolism: 16, 21
- Tryptophan metabolism: 16, 27
- Vitamin B6 metabolism: 15, 22
- Vitamin B2 metabolism: 15, 18
- Thiamine metabolism: 15, 23
- CoA synthesis: 13, 12
- Glyoxylate and dicarboxylate metabolism: 13, 37
- Glutathione metabolism: 13, 24
- Purine synthesis: 13, 13
- Glutamate metabolism: 12, 19
- Sulfur metabolism: 12, 20
- Alanine and aspartate metabolism: 12, 18
- Drug metabolism: 11, 2
- Sphingolipid metabolism: 10, 7
- Galactose metabolism: 10, 21
- Ascorbate and aldarate metabolism: 9, 15
- Butanoate metabolism: 9, 10
- Aminobenzoate degradation: 9, 11
- Heme synthesis: 9, 11
- Beta-alanine metabolism: 8, 18
- Urea cycle: 8, 20
- N-glycan degradation: 8, 9
- Others: 7, 10
- Plant polysaccharide degradation: 6, 4
- Nucleotide sugar metabolism: 6, 14
- Unassigned: 6, 14
- Methane metabolism: 5, 6
- Cholesterol metabolism: 5, 6
- O-glycan degradation: 5, 4
- Nucleotide salvage pathway: 4, 6
- Phenylpropanoid biosynthesis: 4, 2
- Steroid metabolism: 4, 6
- Squalene and cholesterol synthesis: 4, 7
- Geraniol degradation: 4, 9
- Nitrogen metabolism: 4, 4
- Vitamin A metabolism: 4, 8
- Zeatin biosynthesis: 3, 3
- Fluorobenzoate degradation: 3, 1
- Tetrahydrobiopterin metabolism: 3, 2
- Primary amine metabolism: 3, 3
- Bile acid metabolism: 3, 2
- Fatty acid biosynthesis: 3, 2
- Taurine and hypotaurine metabolism: 3, 7
- Selenoamino acid metabolism: 3, 4
- ROS detoxification: 3, 9
- Toluene degradation: 2, 3
- Atrazine degradation: 2, 2
- Benzoate degradation: 2, 3
- Oxidative phosphorylation: 2, 4
- Biosynthesis of siderophore group nonribosomal peptides: 2, 3
- Nicotine degradation: 2, 3
- tRNA Charging: 2, 3
- Xylene degradation: 2, 2
- Histone phosphorylation: 2, 5
- Limonene and pinene degradation: 2, 3
- Naphthalene degradation: 2, 2
- CoA catabolism: 2, 3
- Carbon fixation pathways in prokaryotes: 1, 4
- alpha-Linolenic acid metabolism: 1, 1
- Glycine, serine and threonine metabolism: 1, 1
- Phosphonate and phosphinate metabolism: 1, 1
- Transport, extracellular: 1, 0
- C5-branched dibasic acid metabolism: 1, 2
- Inorganic ion metabolism: 1, 1
- Arachidonic acid metabolism: 1, 2
- D-Arginine and D-ornithine metabolism: 1, 2
- Oxalate metabolism: 1, 2
- Cyanoamino acid metabolism: 1, 3
- Aminophosphonate metabolism: 1, 2
- Lipoate metabolism: 1, 2
- Phosphatidylinositol phosphate metabolism: 1, 1
- Carbon fixation in photosynthetic organisms: 1, 1
- Isoquinoline alkaloid biosynthesis: 1, 1
- Bile acid synthesis: 1, 5